Gut microbiome atlas model msp_0180: Phenylalanine metabolism
Organism: Blautia coccoides == Blautia producta (metagenomic species pangenome msp_0180)
11 reactions.
The model file names no subsystems; reactions are grouped by the subsystem or pathway that their identifiers have in BiGG, VMH, KEGG or MetaCyc, so a group may be only a fragment of its pathway.

1. acetaldehyde:NAD+ oxidoreductase (CoA-acetylating) (rxn00171), EC 1.2.1.10
   NAD + CoA + Acetaldehyde -> NADH + Acetyl-CoA + H+  (cytosol)

2. L-Phenylalanine:2-oxoglutarate aminotransferase (rxn00493), EC 2.6.1.1, 2.6.1.1, 2.6.1.9, 2.6.1.5, 2.6.1.57, 2.6.1.58, 2.6.1.9
   2-Oxoglutarate + L-Phenylalanine <-> L-Glutamate + Phenylpyruvate  (cytosol)

3. N-Benzoylglycine amidohydrolase (rxn01037), EC 3.5.1.32
   H2O + Hippurate <-> Glycine + Benzoate  (cytosol)

4. S-Adenosyl-L-methionine:caffeoyl-CoA 3-O-methyltransferase (rxn01426), EC 2.1.1.104
   S-Adenosyl-L-methionine + Caffeoyl-CoA -> S-Adenosyl-homocysteine + H+ + Feruloyl-CoA  (cytosol)

5. Phenylpropanoate:NAD+ delta2-oxidoreductase (rxn01610), EC 1.3.1.31
   NADH + H+ + (E)-Cinnamate -> NAD + Phenylpropanoate  (cytosol)

6. 3-phenylpropanoate,NADH:oxygen oxidoreductase (2,3-hydroxylating) (rxn04597), EC 1.14.12.19, 1.14.12.-
   NADH + O2 + H+ + Phenylpropanoate -> NAD + cis-3-(3-carboxyethyl)-3,5-cyclohexadiene-1,2-diol  (cytosol)

7. Phenylglyoxylate:NAD+ oxidoreductase (rxn01772), EC 1.2.1.58
   NAD + CoA + Benzoylformate -> NADH + CO2 + Benzoyl-CoA  (cytosol)

8. 2-phenylacetamide amidohydrolase (rxn01843), EC 3.5.1.4
   H2O + H+ + 2-Phenylacetamide <-> NH3 + PACT  (cytosol)

9. Phenylacetate:CoA ligase (rxn01842), EC 6.2.1.30
   ATP + CoA + PACT -> PPi + AMP + Phenylacetyl-CoA  (cytosol)

10. trans-Cinnamate,NADH:oxygen oxidoreductase (2,3-hydroxylating) (rxn04598), EC 1.14.12.19, 1.14.12.-
   NADH + O2 + H+ + (E)-Cinnamate -> NAD + cis-3-(3-Carboxyethenyl)-3,5-cyclohexadiene-1,2-diol  (cytosol)

11. (S)-3-hydroxyacyl-CoA:NAD+ oxidoreductase (rxn04750), EC 1.1.1.35
   NADH + H+ + 3-Oxoadipyl-CoA -> NAD + (3S)-3-Hydroxyadipyl-CoA  (cytosol)